# Glycerolipid metabolism - Enterobacter sp. E20
KEGG pathway enx00561
Organism: Enterobacter sp. E20 (Prokaryotes > Bacteria > Enterobacteria > Enterobacter)
Derived from the reference map by orthology, which does not show that the pathway is active here.
Only part of this genome's gene assignments is listed here.
Class: Metabolism > Lipid metabolism

## Reactions
Glycerol => sn-Glycerol 3-phosphate. ATP + Glycerol <=> ADP + sn-Glycerol 3-phosphate (R00847, EC 2.7.1.30). Catalysed by glycerol kinase: glpK (NI40_021735).
Glycerol <=> Glycerone. Glycerol + NAD+ <=> Glycerone + NADH + H+ (R01034, EC 1.1.1.6). Catalysed by glycerol dehydrogenase: gldA (NI40_021650).
D-Glyceraldehyde <=> D-Glycerate. D-Glyceraldehyde + NAD+ + H2O <=> D-Glycerate + NADH + H+ (R01752, EC 1.2.1.3). Catalysed by aldehyde dehydrogenase (NAD+): NI40_002755.
D-Glycerate => 2-Phospho-D-glycerate. D-Glycerate + ATP <=> 2-Phospho-D-glycerate + ADP (R08572, EC 2.7.1.165). Catalysed by glycerate 2-kinase: NI40_017730.
Acyl-[acyl-carrier protein] => Acyl phosphate. Acyl-[acyl-carrier protein] + Orthophosphate <=> Acyl phosphate + Acyl-carrier protein (R12240, EC 2.3.1.274). Catalysed by phosphate acyltransferase: NI40_008420.
